One subsystem of gapseq_com (YunliEricHsieh/IMIC), a genome-scale metabolic model of an organism or community that the file does not name: 4 reactions and 7 genes.
The model file names no subsystems; reactions are grouped by the subsystem or pathway that their identifiers have in BiGG, VMH, KEGG or MetaCyc, so a group may be only a fragment of its pathway.

reaction | equation | compartment | EC | gene rule | PMID
R05230 | Deacetylcephalosporin C-c0 + Carbamoylphosphate-c0 => O-Carbamoyl-deacetylcephalosporin C-c0 + Phosphate-c0 | c 8 | - | HLX50_08055 | -
R05230 | O-Carbamoyl-deacetylcephalosporin C-c0 + Phosphate-c0 => Deacetylcephalosporin C-c0 + Carbamoylphosphate-c0 | c 8 | - | HLX50_05355 or HLX50_09775 or HLX50_10420 or HLX50_18945 or HLX50_19225 | -
Carbamoyl-phosphate:3-hydroxymethylceph-3-em-4-carboxylate carbamoyltransferase | Carbamoylphosphate-c0 + 3-Hydroxymethyl ceph-3-em-4-carboxylate-c0 => Phosphate-c0 + 3-Carbamoyloxymethylcephem-c0 | c 8 | - | HLX50_05355 or HLX50_09775 or HLX50_10420 or HLX50_18945 or HLX50_19225 | -
Carbamoyl-phosphate:3-hydroxymethylceph-3-em-4-carboxylate carbamoyltransferase | Phosphate-c0 + 3-Carbamoyloxymethylcephem-c0 => Carbamoylphosphate-c0 + 3-Hydroxymethyl ceph-3-em-4-carboxylate-c0 | c 8 | - | HLX50_07270 | -

Subsystem: cephamycin C biosynthesis